Pathway: Carbon metabolism - Mollisia scopiformis
KEGG pathway psco01200
Organism: Mollisia scopiformis (Eukaryotes > Fungi > Ascomycetes > Leotiomycetes)
Projected from a reference pathway through KEGG orthologs, so not all of it need apply to this organism.
Class: Pathway map

[Pentose phosphate pathway (Pentose phosphate cycle) (module M00004, complete in this genome)]
1. beta-D-Glucose 6-phosphate => D-Glucono-1,5-lactone 6-phosphate. beta-D-Glucose 6-phosphate + NADP+ <=> D-Glucono-1,5-lactone 6-phosphate + NADPH + H+ (R02736, EC 1.1.1.363, 1.1.1.49). Catalysed by glucose-6-phosphate 1-dehydrogenase: LY89DRAFT_728644. Alternatively: beta-D-Glucose 6-phosphate + NAD+ <=> D-Glucono-1,5-lactone 6-phosphate + NADH + H+ (R10907, EC 1.1.1.363). Catalysed by glucose-6-phosphate 1-dehydrogenase: LY89DRAFT_728644.
2. D-Glucono-1,5-lactone 6-phosphate => 6-Phospho-D-gluconate. D-Glucono-1,5-lactone 6-phosphate + H2O <=> 6-Phospho-D-gluconate (R02035, EC 3.1.1.31). Catalysed by 6-phosphogluconolactonase: LY89DRAFT_578082.
3. 6-Phospho-D-gluconate => D-Ribulose 5-phosphate. 6-Phospho-D-gluconate + NADP+ <=> D-Ribulose 5-phosphate + CO2 + NADPH + H+ (R01528, EC 1.1.1.44). Catalysed by 6-phosphogluconate dehydrogenase: LY89DRAFT_683463, LY89DRAFT_709087. Alternatively: 6-Phospho-D-gluconate + NAD+ <=> D-Ribulose 5-phosphate + CO2 + NADH + H+ (R10221, EC 1.1.1.343). Catalysed by 6-phosphogluconate dehydrogenase: LY89DRAFT_683463, LY89DRAFT_709087.
4. D-Ribulose 5-phosphate <=> D-Xylulose 5-phosphate (R01529, EC 5.1.3.1). Catalysed by ribulose-phosphate 3-epimerase: LY89DRAFT_700440.
5. From the product of step 3: D-Ribulose 5-phosphate <=> D-Ribose 5-phosphate. D-Ribose 5-phosphate <=> D-Ribulose 5-phosphate (R01056, EC 5.3.1.6). Catalysed by ribose 5-phosphate isomerase A: LY89DRAFT_602331; ribose 5-phosphate isomerase B: LY89DRAFT_684846.
6. D-Ribose 5-phosphate + D-Xylulose 5-phosphate <=> Sedoheptulose 7-phosphate + D-Glyceraldehyde 3-phosphate. Sedoheptulose 7-phosphate + D-Glyceraldehyde 3-phosphate <=> D-Ribose 5-phosphate + D-Xylulose 5-phosphate (R01641, EC 2.2.1.1). Catalysed by transketolase: LY89DRAFT_38893, LY89DRAFT_777712.
7. Sedoheptulose 7-phosphate + D-Glyceraldehyde 3-phosphate <=> D-Erythrose 4-phosphate + D-Fructose 6-phosphate (R08575, EC 2.2.1.2). Catalysed by transaldolase: LY89DRAFT_583851, LY89DRAFT_676125.
8. D-Erythrose 4-phosphate + D-Xylulose 5-phosphate <=> D-Fructose 6-phosphate + D-Glyceraldehyde 3-phosphate. D-Fructose 6-phosphate + D-Glyceraldehyde 3-phosphate <=> D-Erythrose 4-phosphate + D-Xylulose 5-phosphate (R01067, EC 2.2.1.1). Catalysed by transketolase: LY89DRAFT_38893, LY89DRAFT_777712.
9. D-Fructose 6-phosphate <=> alpha-D-Glucose 6-phosphate. alpha-D-Glucose 6-phosphate <=> D-Fructose 6-phosphate (R13199, EC 5.3.1.9). Catalysed by glucose-6-phosphate isomerase: LY89DRAFT_675329.
10. alpha-D-Glucose 6-phosphate <=> beta-D-Glucose 6-phosphate (R02739, EC 5.3.1.9). Catalysed by glucose-6-phosphate isomerase: LY89DRAFT_675329.

[Glycolysis (Embden-Meyerhof pathway), glucose => pyruvate (module M00001, complete in this genome)]
1. alpha-D-Glucose => alpha-D-Glucose 6-phosphate. ATP + alpha-D-Glucose <=> ADP + alpha-D-Glucose 6-phosphate (R01786, EC 2.7.1.1). Catalysed by hexokinase: LY89DRAFT_445271, LY89DRAFT_502572, LY89DRAFT_680317.
2. alpha-D-Glucose 6-phosphate <=> D-Fructose 6-phosphate. Reaction R13199 (LY89DRAFT_675329), as in step 9 of module M00004.
3. D-Fructose 6-phosphate => D-Fructose 1,6-bisphosphate. ATP + D-Fructose 6-phosphate <=> ADP + D-Fructose 1,6-bisphosphate (R00756, EC 2.7.1.11). Catalysed by 6-phosphofructokinase 1: LY89DRAFT_657539.
4. D-Fructose 1,6-bisphosphate <=> Glycerone phosphate + D-Glyceraldehyde 3-phosphate (R01068, EC 4.1.2.13). Catalysed by fructose-bisphosphate aldolase, class II: LY89DRAFT_486003, LY89DRAFT_616898, LY89DRAFT_691296, LY89DRAFT_774920.
5. Glycerone phosphate <=> D-Glyceraldehyde 3-phosphate. D-Glyceraldehyde 3-phosphate <=> Glycerone phosphate (R01015, EC 5.3.1.1). Catalysed by triosephosphate isomerase (TIM): LY89DRAFT_64863, LY89DRAFT_694353.
6. D-Glyceraldehyde 3-phosphate <=> 3-Phospho-D-glyceroyl phosphate. D-Glyceraldehyde 3-phosphate + Orthophosphate + NAD+ <=> 3-Phospho-D-glyceroyl phosphate + NADH + H+ (R01061, EC 1.2.1.12). Catalysed by glyceraldehyde 3-phosphate dehydrogenase (phosphorylating): LY89DRAFT_701533.
7. 3-Phospho-D-glyceroyl phosphate <=> 3-Phospho-D-glycerate. ATP + 3-Phospho-D-glycerate <=> ADP + 3-Phospho-D-glyceroyl phosphate (R01512, EC 2.7.2.3). Catalysed by phosphoglycerate kinase: LY89DRAFT_682090.
8. 3-Phospho-D-glycerate <=> 2-Phospho-D-glycerate. 2-Phospho-D-glycerate <=> 3-Phospho-D-glycerate (R01518, EC 5.4.2.12). Catalysed by 2,3-bisphosphoglycerate-independent phosphoglycerate mutase: LY89DRAFT_626113.
9. 2-Phospho-D-glycerate <=> Phosphoenolpyruvate. 2-Phospho-D-glycerate <=> Phosphoenolpyruvate + H2O (R00658, EC 4.2.1.11). Catalysed by enolase 1/2/3: LY89DRAFT_573661, LY89DRAFT_680537.
10. Phosphoenolpyruvate => Pyruvate. ATP + Pyruvate <=> ADP + Phosphoenolpyruvate (R00200, EC 2.7.1.40). Catalysed by pyruvate kinase: LY89DRAFT_503368.

[Citrate cycle (TCA cycle, Krebs cycle) (module M00009, complete in this genome)]
1. Acetyl-CoA + Oxaloacetate <=> Citrate. Citrate + CoA <=> Acetyl-CoA + H2O + Oxaloacetate (R00351, EC 2.3.3.1). Catalysed by citrate synthase: LY89DRAFT_711644.
2. Citrate => Isocitrate. Citrate <=> cis-Aconitate + H2O (R01325, EC 4.2.1.3). Catalysed by aconitate hydratase: LY89DRAFT_206709, LY89DRAFT_686397. Then: Isocitrate <=> cis-Aconitate + H2O (R01900, EC 4.2.1.3). Catalysed by aconitate hydratase: LY89DRAFT_206709, LY89DRAFT_686397. Alternatively: Citrate <=> Isocitrate (R01324, EC 4.2.1.3). Catalysed by aconitate hydratase: LY89DRAFT_206709, LY89DRAFT_686397.
3. Isocitrate => 2-Oxoglutarate. Isocitrate + NADP+ <=> Oxalosuccinate + NADPH + H+ (R01899, EC 1.1.1.42). Catalysed by isocitrate dehydrogenase: LY89DRAFT_734920. Then: Oxalosuccinate <=> 2-Oxoglutarate + CO2 (R00268, EC 1.1.1.42). Catalysed by isocitrate dehydrogenase: LY89DRAFT_734920. Alternatively: Isocitrate + NADP+ <=> 2-Oxoglutarate + CO2 + NADPH + H+ (R00267, EC 1.1.1.42). Catalysed by isocitrate dehydrogenase: LY89DRAFT_734920. Alternatively: Isocitrate + NAD+ <=> 2-Oxoglutarate + CO2 + NADH + H+ (R00709, EC 1.1.1.41). Catalysed by isocitrate dehydrogenase (NAD+): LY89DRAFT_689618, LY89DRAFT_714514.
4. 2-Oxoglutarate + Enzyme N6-(lipoyl)lysine => [Dihydrolipoyllysine-residue succinyltransferase] S-succinyldihydrolipoyllysine. 2-Oxoglutarate + Thiamin diphosphate <=> 3-Carboxy-1-hydroxypropyl-ThPP + CO2 (R00621, EC 1.2.4.2). Catalysed by 2-oxoglutarate dehydrogenase E1 component: LY89DRAFT_685972. Then: 3-Carboxy-1-hydroxypropyl-ThPP + Enzyme N6-(lipoyl)lysine <=> [Dihydrolipoyllysine-residue succinyltransferase] S-succinyldihydrolipoyllysine + Thiamin diphosphate (R03316, EC 1.2.4.2). Catalysed by 2-oxoglutarate dehydrogenase E1 component: LY89DRAFT_685972. Alternatively: 2-Oxoglutarate + Enzyme N6-(lipoyl)lysine <=> [Dihydrolipoyllysine-residue succinyltransferase] S-succinyldihydrolipoyllysine + CO2 (R01700, EC 1.2.4.2). Catalysed by 2-oxoglutarate dehydrogenase E1 component: LY89DRAFT_685972.
5. [Dihydrolipoyllysine-residue succinyltransferase] S-succinyldihydrolipoyllysine => Succinyl-CoA + Enzyme N6-(dihydrolipoyl)lysine. Succinyl-CoA + Enzyme N6-(dihydrolipoyl)lysine <=> CoA + [Dihydrolipoyllysine-residue succinyltransferase] S-succinyldihydrolipoyllysine (R02570, EC 2.3.1.61). Catalysed by 2-oxoglutarate dehydrogenase E2 component (dihydrolipoamide succinyltransferase): LY89DRAFT_655245.
6. Enzyme N6-(dihydrolipoyl)lysine => Enzyme N6-(lipoyl)lysine. Enzyme N6-(dihydrolipoyl)lysine + NAD+ <=> Enzyme N6-(lipoyl)lysine + NADH + H+ (R07618, EC 1.8.1.4). Catalysed by dihydrolipoyl dehydrogenase: LY89DRAFT_689276.
7. Succinyl-CoA <=> Succinate. GTP + Succinate + CoA <=> GDP + Orthophosphate + Succinyl-CoA (R00432, EC 6.2.1.4). Catalysed by succinyl-CoA synthetase alpha subunit: LY89DRAFT_730288, LY89DRAFT_785395; succinyl-CoA synthetase beta subunit: LY89DRAFT_629803. Alternatively: ITP + Succinate + CoA <=> IDP + Orthophosphate + Succinyl-CoA (R00727, EC 6.2.1.4). Catalysed by succinyl-CoA synthetase alpha subunit: LY89DRAFT_730288, LY89DRAFT_785395; succinyl-CoA synthetase beta subunit: LY89DRAFT_629803.
8. Succinate <=> Fumarate. Quinone + Succinate <=> Hydroquinone + Fumarate (R02164, EC 1.3.5.1). Catalysed by succinate dehydrogenase (ubiquinone) flavoprotein subunit: LY89DRAFT_640812, LY89DRAFT_710350; succinate dehydrogenase (ubiquinone) iron-sulfur subunit: LY89DRAFT_728973; succinate dehydrogenase (ubiquinone) cytochrome b560 subunit: LY89DRAFT_615869; succinate dehydrogenase (ubiquinone) membrane anchor subunit: LY89DRAFT_679428.
9. Fumarate <=> (S)-Malate. (S)-Malate <=> Fumarate + H2O (R01082, EC 4.2.1.2). Catalysed by fumarate hydratase, class II: LY89DRAFT_574453.
10. (S)-Malate <=> Oxaloacetate. (S)-Malate + NAD+ <=> Oxaloacetate + NADH + H+ (R00342, EC 1.1.1.37). Catalysed by malate dehydrogenase: LY89DRAFT_682903, LY89DRAFT_749006.

[Malonate semialdehyde pathway, propanoyl-CoA => acetyl-CoA (module M00013, complete in this genome)]
1. Propanoyl-CoA => Propenoyl-CoA. Propanoyl-CoA + Oxygen <=> Propenoyl-CoA + Hydrogen peroxide (R12356, EC 1.3.3.6). Catalysed by acyl-CoA oxidase: LY89DRAFT_612522, LY89DRAFT_615094.
2. Propenoyl-CoA => 3-Hydroxypropionyl-CoA. 3-Hydroxypropionyl-CoA <=> Propenoyl-CoA + H2O (R03045, EC 4.2.1.17, 4.2.1.-). Catalysed by enoyl-CoA hydratase: LY89DRAFT_705721; multifunctional beta-oxidation protein: LY89DRAFT_626874.
3. 3-Hydroxypropionyl-CoA => 3-Hydroxypropanoate. 3-Hydroxypropanoate + CoA <=> 3-Hydroxypropionyl-CoA + H2O (R03158, EC 3.1.2.4). Catalysed by 3-hydroxyisobutyryl-CoA hydrolase: LY89DRAFT_681349.
4. 3-Hydroxypropanoate => 3-Oxopropanoate. 3-Hydroxypropanoate + NAD+ <=> 3-Oxopropanoate + NADH + H+ (R01608, EC 1.1.1.59). Catalysed by 3-hydroxyisobutyrate/3-hydroxypropionate dehydrogenase: LY89DRAFT_617415, LY89DRAFT_651541, LY89DRAFT_654964, LY89DRAFT_723046.
5. 3-Oxopropanoate => Acetyl-CoA. 3-Oxopropanoate + CoA + NAD+ <=> Acetyl-CoA + CO2 + NADH + H+ (R00705, EC 1.2.1.18, 1.2.1.27). Catalysed by malonate-semialdehyde dehydrogenase (acetylating) / methylmalonate-semialdehyde dehydrogenase: LY89DRAFT_727056. Alternatively: 3-Oxopropanoate + CoA + NADP+ <=> Acetyl-CoA + CO2 + NADPH + H+ (R00706, EC 1.2.1.18). Catalysed by malonate-semialdehyde dehydrogenase (acetylating) / methylmalonate-semialdehyde dehydrogenase: LY89DRAFT_727056.

[Formaldehyde assimilation, xylulose monophosphate pathway (module M00344, complete in this genome)]
1. Formaldehyde => Glycerone. D-Xylulose 5-phosphate + Formaldehyde <=> D-Glyceraldehyde 3-phosphate + Glycerone (R01440, EC 2.2.1.3). Catalysed by dihydroxyacetone synthase: LY89DRAFT_706556.
2. Glycerone => Glycerone phosphate. ATP + Glycerone <=> ADP + Glycerone phosphate (R01011, EC 2.7.1.29). Catalysed by triose/dihydroxyacetone kinase / FAD-AMP lyase (cyclizing): LY89DRAFT_281960, LY89DRAFT_638105.
3. Glycerone phosphate <=> D-Fructose 1,6-bisphosphate. Reaction R01068 (LY89DRAFT_486003, LY89DRAFT_616898, LY89DRAFT_691296, LY89DRAFT_774920), as in step 4 of module M00001.
4. D-Fructose 1,6-bisphosphate => D-Fructose 6-phosphate. D-Fructose 1,6-bisphosphate + H2O <=> D-Fructose 6-phosphate + Orthophosphate (R00762, EC 3.1.3.11). Catalysed by fructose-1,6-bisphosphatase I: LY89DRAFT_575905.

[Glyoxylate cycle (module M00012, complete in this genome)]
1. Acetyl-CoA + Oxaloacetate <=> Citrate. Reaction R00351 (LY89DRAFT_711644), as in step 1 of module M00009.
2. Citrate => cis-Aconitate. Reaction R01325 (LY89DRAFT_206709, LY89DRAFT_686397), as in step 2 of module M00009.
3. cis-Aconitate => Isocitrate. Reaction R01900 (LY89DRAFT_206709, LY89DRAFT_686397), as in step 2 of module M00009.
4. Isocitrate => Glyoxylate. Isocitrate <=> Succinate + Glyoxylate (R00479, EC 4.1.3.1). Catalysed by isocitrate/methylisocitrate lyase: LY89DRAFT_587305, LY89DRAFT_616532, LY89DRAFT_693475, LY89DRAFT_696922, LY89DRAFT_705257.
5. Acetyl-CoA + Glyoxylate <=> (S)-Malate. (S)-Malate + CoA <=> Acetyl-CoA + H2O + Glyoxylate (R00472, EC 2.3.3.9). Catalysed by malate synthase: LY89DRAFT_635807.
6. (S)-Malate <=> Oxaloacetate. Reaction R00342 (LY89DRAFT_682903, LY89DRAFT_749006), as in step 10 of module M00009.

[Glycine cleavage system (module M00621, complete in this genome)]
1. Glycine + Lipoylprotein <=> [Protein]-S8-aminomethyldihydrolipoyllysine + CO2 (R03425, EC 1.4.4.2). Catalysed by glycine cleavage system P protein (glycine dehydrogenase): LY89DRAFT_341674.
2. [Protein]-S8-aminomethyldihydrolipoyllysine + Tetrahydrofolate <=> Dihydrolipoylprotein + 5,10-Methylenetetrahydrofolate + Ammonia (R04125, EC 2.1.2.10). Catalysed by glycine cleavage system T protein (aminomethyltransferase): LY89DRAFT_682129.
3. Dihydrolipoylprotein => Lipoylprotein. Dihydrolipoylprotein + NAD+ <=> Lipoylprotein + NADH + H+ (R03815, EC 1.8.1.4). Catalysed by dihydrolipoyl dehydrogenase: LY89DRAFT_689276.
4. From the substrate of step 2: Glycine + Tetrahydrofolate => Ammonia + 5,10-Methylenetetrahydrofolate. Glycine + Tetrahydrofolate + NAD+ <=> 5,10-Methylenetetrahydrofolate + Ammonia + CO2 + NADH + H+ (R01221, EC 1.4.1.27). Catalysed by glycine cleavage system P protein (glycine dehydrogenase): LY89DRAFT_341674; dihydrolipoyl dehydrogenase: LY89DRAFT_689276; glycine cleavage system T protein (aminomethyltransferase): LY89DRAFT_682129; glycine cleavage system H protein: LY89DRAFT_729230.

[Serine biosynthesis, glycerate-3P => serine (module M00020, complete in this genome)]
1. 3-Phospho-D-glycerate => 3-Phosphonooxypyruvate. 3-Phospho-D-glycerate + NAD+ <=> 3-Phosphonooxypyruvate + NADH + H+ (R01513, EC 1.1.1.95). Catalysed by D-3-phosphoglycerate dehydrogenase / 2-oxoglutarate reductase: LY89DRAFT_473835, LY89DRAFT_756891.
2. 3-Phosphonooxypyruvate => O-Phospho-L-serine. O-Phospho-L-serine + 2-Oxoglutarate <=> 3-Phosphonooxypyruvate + L-Glutamate (R04173, EC 2.6.1.52). Catalysed by phosphoserine aminotransferase: LY89DRAFT_731324.
3. O-Phospho-L-serine => L-Serine. O-Phospho-L-serine + H2O <=> L-Serine + Orthophosphate (R00582, EC 3.1.3.3). Catalysed by phosphoserine phosphatase: LY89DRAFT_686831.

[Photorespiration (module M00532, partly present)]
1. D-Ribulose 1,5-bisphosphate => 2-Phosphoglycolate + 3-Phospho-D-glycerate. Reaction R03140. No gene is listed for this step.
2. 2-Phosphoglycolate => Glycolate. Reaction R01334. No gene is listed for this step.
3. Glycolate + Oxygen <=> Glyoxylate + Hydrogen peroxide (R00475, EC 1.1.3.15). Catalysed by (S)-2-hydroxy-acid oxidase: LY89DRAFT_697325, LY89DRAFT_786166.
4. Hydrogen peroxide => Oxygen. 2 Hydrogen peroxide <=> Oxygen + 2 H2O (R00009, EC 1.11.1.6). Catalysed by catalase: LY89DRAFT_576071, LY89DRAFT_579637, LY89DRAFT_618719, LY89DRAFT_670672, LY89DRAFT_710774, LY89DRAFT_740287, LY89DRAFT_766309.
5. From the product of step 3: Glyoxylate + L-Glutamate => 2-Oxoglutarate + Glycine. Glycine + 2-Oxoglutarate <=> Glyoxylate + L-Glutamate (R00372, EC 2.6.1.44). Catalysed by alanine-glyoxylate transaminase / serine-glyoxylate transaminase / serine-pyruvate transaminase: LY89DRAFT_668516.
Alternative to step 5: Glyoxylate => Glycine. L-Alanine + Glyoxylate <=> Pyruvate + Glycine (R00369, EC 2.6.1.44). Catalysed by alanine-glyoxylate transaminase / serine-glyoxylate transaminase / serine-pyruvate transaminase: LY89DRAFT_668516.
6. Glycine => L-Serine. 5,10-Methylenetetrahydrofolate + Glycine + H2O <=> Tetrahydrofolate + L-Serine (R00945, EC 2.1.2.1). Catalysed by glycine hydroxymethyltransferase: LY89DRAFT_649169, LY89DRAFT_688445.
7. L-Serine + Glyoxylate <=> Hydroxypyruvate + Glycine (R00588, EC 2.6.1.45). Catalysed by alanine-glyoxylate transaminase / serine-glyoxylate transaminase / serine-pyruvate transaminase: LY89DRAFT_668516.
8. Hydroxypyruvate => D-Glycerate. Reaction R01388 or R01392. No gene is listed for this step.
9. D-Glycerate => 3-Phospho-D-glycerate. ATP + D-Glycerate <=> ADP + 3-Phospho-D-glycerate (R01514, EC 2.7.1.31). Catalysed by D-glycerate 3-kinase: LY89DRAFT_689629.
10. From the product of step 7: Glycine => Ammonia. Reaction R01221 (LY89DRAFT_341674, LY89DRAFT_689276, LY89DRAFT_682129, LY89DRAFT_729230), as in step 4 of module M00621.

[C4-dicarboxylic acid cycle, NAD - malic enzyme type (module M00171, partly present)]
1. Phosphoenolpyruvate => Oxaloacetate. Reaction R00345. No gene is listed for this step.
2. Oxaloacetate <=> L-Aspartate. L-Aspartate + 2-Oxoglutarate <=> Oxaloacetate + L-Glutamate (R00355, EC 2.6.1.1). Catalysed by aspartate aminotransferase, cytoplasmic: LY89DRAFT_586788, LY89DRAFT_636034; aspartate aminotransferase, mitochondrial: LY89DRAFT_784954.
3. L-Aspartate <=> Oxaloacetate. Reaction R00355 (LY89DRAFT_586788, LY89DRAFT_636034, LY89DRAFT_784954), as in step 2 of module M00171.
4. Oxaloacetate <=> (S)-Malate. Reaction R00342 (LY89DRAFT_682903, LY89DRAFT_749006), as in step 10 of module M00009.
5. (S)-Malate <=> Pyruvate. (S)-Malate + NAD+ <=> Pyruvate + CO2 + NADH + H+ (R00214, EC 1.1.1.38). Catalysed by malate dehydrogenase (oxaloacetate-decarboxylating): LY89DRAFT_693246.
6. Pyruvate <=> L-Alanine. L-Alanine + 2-Oxoglutarate <=> Pyruvate + L-Glutamate (R00258, EC 2.6.1.2). Catalysed by alanine transaminase: LY89DRAFT_756619.
7. L-Alanine <=> Pyruvate. Reaction R00258 (LY89DRAFT_756619), as in step 6 of module M00171.
8. Pyruvate => Phosphoenolpyruvate. Reaction R00206. No gene is listed for this step.

[Further reactions]
Crotonoyl-CoA <=> (S)-3-Hydroxybutanoyl-CoA. (S)-3-Hydroxybutanoyl-CoA <=> Crotonoyl-CoA + H2O (R03026, EC 4.2.1.17). Catalysed by enoyl-CoA hydratase: LY89DRAFT_705721.
Acetoacetyl-CoA <=> Acetyl-CoA. 2 Acetyl-CoA <=> CoA + Acetoacetyl-CoA (R00238, EC 2.3.1.9). Catalysed by acetyl-CoA C-acetyltransferase: LY89DRAFT_707489, LY89DRAFT_713025.
D-Erythrose 4-phosphate + Glycerone phosphate => Sedoheptulose 1,7-bisphosphate. Sedoheptulose 1,7-bisphosphate <=> Glycerone phosphate + D-Erythrose 4-phosphate (R01829, EC 4.1.2.13). Catalysed by fructose-bisphosphate aldolase, class II: LY89DRAFT_486003, LY89DRAFT_616898, LY89DRAFT_691296, LY89DRAFT_774920.
Pyruvate => Oxaloacetate. ATP + Pyruvate + HCO3- <=> ADP + Orthophosphate + Oxaloacetate (R00344, EC 6.4.1.1). Catalysed by pyruvate carboxylase: LY89DRAFT_728458.
Acetate <=> Acetyl phosphate. ATP + Acetate <=> ADP + Acetyl phosphate (R00315, EC 2.7.2.1). Catalysed by acetate kinase: LY89DRAFT_779062.
Acetate => Acetyl-CoA. ATP + Acetate + CoA <=> AMP + Diphosphate + Acetyl-CoA (R00235, EC 6.2.1.1). Catalysed by acetyl-CoA synthetase: LY89DRAFT_687458.
Oxaloacetate => Phosphoenolpyruvate. ATP + Oxaloacetate <=> ADP + Phosphoenolpyruvate + CO2 (R00341, EC 4.1.1.49). Catalysed by phosphoenolpyruvate carboxykinase (ATP): LY89DRAFT_573506.
(S)-Malate <=> Pyruvate + CO2. (S)-Malate + NADP+ <=> Pyruvate + CO2 + NADPH + H+ (R00216, EC 1.1.1.40). Catalysed by malate dehydrogenase (oxaloacetate-decarboxylating)(NADP+): LY89DRAFT_581168, LY89DRAFT_682795.
O-Acetyl-L-serine + Hydrogen sulfide => L-Cysteine. O-Acetyl-L-serine + Hydrogen sulfide <=> L-Cysteine + Acetate (R00897, EC 2.5.1.47). Catalysed by cysteine synthase: LY89DRAFT_776674, LY89DRAFT_781692; O-acetylhomoserine/O-acetylserine sulfhydrylase: LY89DRAFT_688984, LY89DRAFT_692177.
D-Ribose 5-phosphate <=> 5-Phospho-alpha-D-ribose 1-diphosphate. ATP + D-Ribose 5-phosphate <=> AMP + 5-Phospho-alpha-D-ribose 1-diphosphate (R01049, EC 2.7.6.1). Catalysed by ribose-phosphate pyrophosphokinase: LY89DRAFT_589601, LY89DRAFT_648570, LY89DRAFT_651664.
2-Methylcitrate => (Z)-But-2-ene-1,2,3-tricarboxylate. 2-Methylcitrate <=> (Z)-But-2-ene-1,2,3-tricarboxylate + H2O (R04424, EC 4.2.1.79). Catalysed by 2-methylcitrate dehydratase: LY89DRAFT_680079.
Pyruvate => Acetyl-CoA. Pyruvate + CoA + NAD+ <=> Acetyl-CoA + CO2 + NADH + H+ (R00209, EC 1.2.1.104). Catalysed by pyruvate dehydrogenase E1 component subunit alpha: LY89DRAFT_660981; pyruvate dehydrogenase E1 component subunit beta: LY89DRAFT_788146; dihydrolipoyl dehydrogenase: LY89DRAFT_689276; pyruvate dehydrogenase E2 component (dihydrolipoyllysine-residue acetyltransferase): LY89DRAFT_697604.
Butanoyl-CoA => Crotonoyl-CoA. Butanoyl-CoA + FAD <=> FADH2 + Crotonoyl-CoA (R01175, EC 1.3.3.6). Catalysed by acyl-CoA oxidase: LY89DRAFT_612522, LY89DRAFT_615094.
(S)-3-Hydroxybutanoyl-CoA <=> Acetoacetyl-CoA. (S)-3-Hydroxybutanoyl-CoA + NADP+ <=> Acetoacetyl-CoA + NADPH + H+ (R01976, EC 1.1.1.157). Catalysed by 3-hydroxybutyryl-CoA dehydrogenase: LY89DRAFT_612335.
2-Oxoglutarate => Succinyl-CoA. 2-Oxoglutarate + CoA + NAD+ <=> Succinyl-CoA + CO2 + NADH + H+ (R08549, EC 1.2.1.105). Catalysed by 2-oxoglutarate dehydrogenase E1 component: LY89DRAFT_685972; dihydrolipoyl dehydrogenase: LY89DRAFT_689276; 2-oxoglutarate dehydrogenase E2 component (dihydrolipoamide succinyltransferase): LY89DRAFT_655245.
alpha-D-Glucose 6-phosphate <=> beta-D-Fructose 6-phosphate (R02740, EC 5.3.1.9). Catalysed by glucose-6-phosphate isomerase: LY89DRAFT_675329.
L-Serine => Ammonia + Pyruvate. L-Serine <=> Pyruvate + Ammonia (R00220, EC 4.3.1.17, 4.3.1.19). Catalysed by threonine dehydratase: LY89DRAFT_216023, LY89DRAFT_679166, LY89DRAFT_697496, LY89DRAFT_733763; L-serine/L-threonine ammonia-lyase: LY89DRAFT_619485, LY89DRAFT_709600.
Formate => CO2. Formate + NAD+ <=> H+ + CO2 + NADH (R00519, EC 1.17.1.9). Catalysed by formate dehydrogenase: LY89DRAFT_688711.
D-Gluconic acid => 6-Phospho-D-gluconate. ATP + D-Gluconic acid <=> ADP + 6-Phospho-D-gluconate (R01737, EC 2.7.1.12). Catalysed by gluconokinase: LY89DRAFT_682315, LY89DRAFT_683593.
Formaldehyde => Formate. S-Formylglutathione + H2O <=> Formate + Glutathione (R00527, EC 3.1.2.12). Catalysed by S-formylglutathione hydrolase: LY89DRAFT_665394.
Formaldehyde => Formate. Glutathione + Formaldehyde <=> S-(Hydroxymethyl)glutathione (R06982, EC 4.4.1.22). Catalysed by S-(hydroxymethyl)glutathione synthase: LY89DRAFT_687122.
Formaldehyde => Formate. S-(Hydroxymethyl)glutathione + NAD+ <=> S-Formylglutathione + NADH + H+ (R06983, EC 1.1.1.284). Catalysed by S-(hydroxymethyl)glutathione dehydrogenase / alcohol dehydrogenase: LY89DRAFT_684316.
Methanol => Formaldehyde. Methanol + Oxygen <=> Formaldehyde + Hydrogen peroxide (R00608, EC 1.1.3.13). Catalysed by alcohol oxidase: LY89DRAFT_332428, LY89DRAFT_608108.
Formamide => Formate + Ammonia. Formamide + H2O <=> Formate + Ammonia (R00524, EC 3.5.1.49). Catalysed by formamidase: LY89DRAFT_121448.
D-Glucono-1,5-lactone => D-Gluconic acid. D-Glucono-1,5-lactone + H2O <=> D-Gluconic acid (R01519, EC 3.1.1.17). Catalysed by gluconolactonase: LY89DRAFT_647253, LY89DRAFT_685065, LY89DRAFT_722871.

[Modules complete in this genome]
Serine biosynthesis, glycerate-3P => serine (M00020)
Formaldehyde assimilation, xylulose monophosphate pathway (M00344)
Citrate cycle, first carbon oxidation, oxaloacetate => 2-oxoglutarate (M00010)
Citrate cycle, second carbon oxidation, 2-oxoglutarate => oxaloacetate (M00011)
Glyoxylate cycle (M00012)
Glycolysis, core module involving three-carbon compounds (M00002)
Pentose phosphate pathway (Pentose phosphate cycle) (M00004)
PRPP biosynthesis, ribose-5P => PRPP (M00005)
Pentose phosphate pathway, oxidative phase, glucose-6P => ribulose-5P (M00006)
Glycolysis (Embden-Meyerhof pathway), glucose => pyruvate (M00001)
Pentose phosphate pathway, non-oxidative phase, fructose-6P => ribose-5P (M00007)
Citrate cycle (TCA cycle, Krebs cycle) (M00009)
Malonate semialdehyde pathway, propanoyl-CoA => acetyl-CoA (M00013)
Glycine cleavage system (M00621)
Pyruvate oxidation, pyruvate => acetyl-CoA (M00307)
